2702.476 (emmamglass/bacterialvaginosis_interactions): Phenylalanine metabolism
Organism: Gardnerella vaginalis
6 reactions and 8 genes.
The model file names no subsystems; reactions are grouped by the subsystem or pathway that their identifiers have in BiGG, VMH, KEGG or MetaCyc, so a group may be only a fragment of its pathway.
Gene identifiers with a prefix, such as vei:Veis_0353, appear to be sequence matches in KEGG and can belong to other species.

- 2-Phenylacetamide + H2O + H+ <-> PACT + NH3 in the cytosol. 2-phenylacetamide amidohydrolase (EC 3.5.1.4), encoded by vei:Veis_0353 or lagg:B0E33_10030.
- ATP + CoA + PACT -> Phenylacetyl-CoA + PPi + AMP + 2 H+ in the cytosol. Phenylacetate-Coa Ligase (EC 6.2.1.30), encoded by dwd:DSCW_47150.
- Phenylpyruvate <-> enol-Phenylpyruvate in the cytosol. Phenylpyruvate keto-enol-isomerase (EC 5.3.2.1), encoded by nop:Nos7524_1812.
- L-Glutamate + Phenylpyruvate <-> 2-Oxoglutarate + L-Phenylalanine in the cytosol. Phenylalanine Transaminase (EC 2.6.1.1, 2.6.1.5, 2.6.1.57), encoded by gvg:HMPREF0421_20325 or gvh:HMPREF9231_0222.
- Hippurate + H2O <-> Glycine + Benzoate in the cytosol. N-Benzoylglycine amidohydrolase (EC 3.5.1.32), encoded by bpsl:WS57_11065.
- NAD + CoA + Acetaldehyde <-> NADH + Acetyl-CoA + H+ in the cytosol. Acetaldehyde Dehydrogenase (Acetylating) (EC 1.2.1.10), encoded by gvh:HMPREF9231_0240.